Terpenoid backbone biosynthesis in Firmicutes bacterium CAG:212 / [Clostridium] sp. 2789STDY5834871 (metagenomic species pangenome msp_0581)
Subsystem of Gut microbiome atlas model msp_0581, a genome-scale metabolic model of Firmicutes bacterium CAG:212 / [Clostridium] sp. 2789STDY5834871 (metagenomic species pangenome msp_0581). It holds 16 reactions.
The model file names no subsystems; reactions are grouped by the subsystem or pathway that their identifiers have in BiGG, VMH, KEGG or MetaCyc, so a group may be only a fragment of its pathway.

1. (R)-Mevalonate:NAD+ oxidoreductase (CoA-acetylating) (rxn01500), EC 1.1.1.88
   2 NAD + CoA + Mevalonic acid ⇌ 2 NADH + 2 H+ + HMG-CoA  (cytosol)

2. ATP:(R)-5-phosphomevalonate phosphotransferase (rxn02322), EC 2.7.4.2
   ATP + 5-phosphomevalonate ⇌ ADP + 5-diphosphomevalonate  (cytosol)

3. ATP:(R)-5-diphosphomevalonate carboxy-lyase (dehydrating) (rxn00829), EC 4.1.1.33
   ATP + 5-diphosphomevalonate → ADP + Phosphate + CO2 + Isopentenyldiphosphate  (cytosol)

4. Isopentenyl-diphosphate delta3-delta2-isomerase (rxn00830), EC 5.3.3.2
   Isopentenyldiphosphate ⇌ DMAPP  (cytosol)

5. Dimethylallyl-diphosphate:isopentenyl-diphosphate (rxn01213), EC 2.5.1.1, 2.5.1.10, 2.5.1.29
   Isopentenyldiphosphate + DMAPP → PPi + Geranyldiphosphate  (cytosol)

6. Geranyl-diphosphate:isopentenyl-diphosphate geranyltrans-transferase (rxn01466), EC 2.5.1.1, 2.5.1.10, 2.5.1.29
   Isopentenyldiphosphate + Geranyldiphosphate → PPi + Farnesyldiphosphate  (cytosol)

7. trans,trans-Farnesyl-diphosphate:isopentenyl-diphosphate (rxn01486), EC 2.5.1.29
   Isopentenyldiphosphate + Farnesyldiphosphate → PPi + Geranylgeranyl diphosphate  (cytosol)

8. Hexaprenyl-pyrophosphate-synthase (rxn13477), EC 2.5.1.83
   3 Isopentenyldiphosphate + Farnesyldiphosphate → 3 PPi + all-trans-Hexaprenyl diphosphate  (cytosol)

9. di-trans,poly-cis-Decaprenyl-diphosphate:isopentenyl-diphosphate (rxn04308), EC 2.5.1.31
   7 Isopentenyldiphosphate + trans,trans,cis-Geranylgeranyl diphosphate → 7 PPi + Bactoprenyl diphosphate  (cytosol)

10. CTP: 2-C-Methyl-D-erythritol 4-phosphate cytidylyltransferase (rxn03907), EC 2.7.7.60
   CTP + 2-C-methyl-D-erythritol4-phosphate ⇌ PPi + 4--cytidine5-diphospho-2-C-methyl-D-erythritol  (cytosol)

11. ATP: 4-(Cytidine 5'-diphospho)-2-C-methyl-D-erythritol (rxn03908), EC 2.7.1.148
   ATP + 4--cytidine5-diphospho-2-C-methyl-D-erythritol ⇌ ADP + 2-phospho-4--cytidine5-diphospho-2-C-methyl-D-erythritol  (cytosol)

12. 2-Phospho-4-(cytidine 5'-diphospho)-2-C-methyl-D-erythritol (rxn03910), EC 4.6.1.12
   CMP + 2-C-methyl-D-erythritol2-4-cyclodiphosphate → 2-phospho-4--cytidine5-diphospho-2-C-methyl-D-erythritol  (cytosol)

13. 1-Deoxy-D-xylulose-5-phosphate isomeroreductase (rxn03958), EC 1.1.1.267
   NADP + 2-C-methyl-D-erythritol4-phosphate ⇌ NADPH + H+ + 1-deoxy-D-xylulose5-phosphate  (cytosol)

14. (E)-4-hydroxy-3-methylbut-2-en-1-yl-diphosphate:oxidized ferredoxinoxidoreductase (hydrating) (rxn14070), EC 1.17.7.1
   2-C-methyl-D-erythritol2-4-cyclodiphosphate + 2 Reducedferredoxin ⇌ H2O + 1-Hydroxy-2-methyl-2-butenyl 4-diphosphate + 2 Oxidizedferredoxin  (cytosol)

15. isopentenyl-diphosphate:NAD(P)+ oxidoreductase (rxn04113), EC 1.17.1.2
   NADPH + H+ + 1-Hydroxy-2-methyl-2-butenyl 4-diphosphate → H2O + NADP + Isopentenyldiphosphate  (cytosol)

16. 1-hydroxy-2-methyl-2-(E)-butenyl 4-diphosphate reductase (dmpp) (rxn08352), EC 1.17.1.2
   NADH + H+ + 1-Hydroxy-2-methyl-2-butenyl 4-diphosphate → H2O + NAD + DMAPP  (cytosol)